A KEGG organism pathway
Organism: Sulfurospirillum diekertiae ACSTCE (Prokaryotes > Bacteria > Campylobacterota > Sulfurospirillum)
The steps and any description are KEGG's general ones. This genome's genes are matched to them by orthology.
Only part of this genome's gene assignments is listed here.

[Reaction sequence 1]
(1) Glycerone phosphate <=> D-Glyceraldehyde 3-phosphate. D-Glyceraldehyde 3-phosphate <=> Glycerone phosphate (R01015, EC 5.3.1.1). Catalysed by triosephosphate isomerase (TIM): FA592_09720.
(2) D-Glyceraldehyde 3-phosphate <=> 3-Phospho-D-glyceroyl phosphate. D-Glyceraldehyde 3-phosphate + Orthophosphate + NAD+ <=> 3-Phospho-D-glyceroyl phosphate + NADH + H+ (R01061, EC 1.2.1.12). Catalysed by glyceraldehyde 3-phosphate dehydrogenase (phosphorylating): gap (FA592_09710).
(3) 3-Phospho-D-glyceroyl phosphate <=> 3-Phospho-D-glycerate. ATP + 3-Phospho-D-glycerate <=> ADP + 3-Phospho-D-glyceroyl phosphate (R01512, EC 2.7.2.3). Catalysed by phosphoglycerate kinase: FA592_09715.
(4) 3-Phospho-D-glycerate <=> 2-Phospho-D-glycerate. 2-Phospho-D-glycerate <=> 3-Phospho-D-glycerate (R01518, EC 5.4.2.12). Catalysed by 2,3-bisphosphoglycerate-independent phosphoglycerate mutase: FA592_04030.
(5) 2-Phospho-D-glycerate <=> Phosphoenolpyruvate. 2-Phospho-D-glycerate <=> Phosphoenolpyruvate + H2O (R00658, EC 4.2.1.11). Catalysed by enolase 1/2/3: eno (FA592_06845).
(6) Phosphoenolpyruvate => Pyruvate. ATP + Pyruvate <=> ADP + Phosphoenolpyruvate (R00200, EC 2.7.1.40). Catalysed by pyruvate kinase: pyk (FA592_10100).

[Reaction sequence 2 (genes listed for only part of it)]
(1) D-Fructose 6-phosphate + D-Glyceraldehyde 3-phosphate <=> D-Erythrose 4-phosphate + D-Xylulose 5-phosphate (R01067, EC 2.2.1.1). Catalysed by transketolase: tkt (FA592_04705).
(2) D-Erythrose 4-phosphate + D-Fructose 6-phosphate <=> Sedoheptulose 7-phosphate + D-Glyceraldehyde 3-phosphate. Reaction R08575.
(3) Sedoheptulose 7-phosphate + D-Glyceraldehyde 3-phosphate <=> D-Ribose 5-phosphate + D-Xylulose 5-phosphate (R01641, EC 2.2.1.1). Catalysed by transketolase: tkt.
(4) D-Xylulose 5-phosphate <=> D-Ribulose 5-phosphate. D-Ribulose 5-phosphate <=> D-Xylulose 5-phosphate (R01529, EC 5.1.3.1). Catalysed by ribulose-phosphate 3-epimerase: rpe (FA592_02460).
(5) D-Ribulose 5-phosphate <=> D-Ribose 5-phosphate. D-Ribose 5-phosphate <=> D-Ribulose 5-phosphate (R01056, EC 5.3.1.6). Catalysed by ribose 5-phosphate isomerase B: rpiB (FA592_11860).

[Reaction sequence 3]
(1) L-Serine => O-Acetyl-L-serine. L-Serine + Acetyl-CoA <=> O-Acetyl-L-serine + CoA (R00586, EC 2.3.1.30). Catalysed by serine O-acetyltransferase: cysE (FA592_00655).
(2) O-Acetyl-L-serine + Hydrogen sulfide => L-Cysteine. O-Acetyl-L-serine + Hydrogen sulfide <=> L-Cysteine + Acetate (R00897, EC 2.5.1.47). Catalysed by cysteine synthase: cysK (FA592_00985).

[Reaction sequence 4 (genes listed for only part of it)]
(1) Oxaloacetate + Acetyl-CoA <=> Citrate. Citrate + CoA <=> Acetyl-CoA + H2O + Oxaloacetate (R00351, EC 2.3.3.1, 2.3.3.5). Catalysed by citrate synthase: FA592_06830; 2-methylcitrate synthase: prpC (FA592_02190).
(2) Citrate => Isocitrate. Citrate <=> cis-Aconitate + H2O (R01325, EC 4.2.1.3). Catalysed by aconitate hydratase 2 / 2-methylisocitrate dehydratase: acnB (FA592_00380). Then: Isocitrate <=> cis-Aconitate + H2O (R01900, EC 4.2.1.3). Catalysed by aconitate hydratase 2 / 2-methylisocitrate dehydratase: acnB. Alternatively: Citrate <=> Isocitrate (R01324, EC 4.2.1.3). Catalysed by aconitate hydratase 2 / 2-methylisocitrate dehydratase: acnB.
(3) Isocitrate => 2-Oxoglutarate. Reaction R01899 then R00268 or R00267 or R00709.

[Reaction sequence 5]
(1) Acetyl-CoA <=> Acetyl phosphate. Acetyl-CoA + Orthophosphate <=> CoA + Acetyl phosphate (R00230, EC 2.3.1.8). Catalysed by phosphate acetyltransferase: pta (FA592_13605).
(2) Acetyl phosphate <=> Acetate. ATP + Acetate <=> ADP + Acetyl phosphate (R00315, EC 2.7.2.1). Catalysed by acetate kinase: FA592_13610.

[Reaction sequence 6 (genes listed for only part of it)]
(1) CO2 + D-Ribulose 1,5-bisphosphate => 3-Phospho-D-glycerate. Reaction R00024.
(2) 3-Phospho-D-glycerate <=> 3-Phospho-D-glyceroyl phosphate. Reaction R01512 (FA592_09715), as in step 3 of reaction sequence 1.
(3) 3-Phospho-D-glyceroyl phosphate <=> D-Glyceraldehyde 3-phosphate. Reaction R01061 (gap), as in step 2 of reaction sequence 1.
(4) D-Glyceraldehyde 3-phosphate <=> Glycerone phosphate. Reaction R01015 (FA592_09720), as in step 1 of reaction sequence 1.
(5) D-Glyceraldehyde 3-phosphate + Glycerone phosphate <=> D-Fructose 1,6-bisphosphate. D-Fructose 1,6-bisphosphate <=> Glycerone phosphate + D-Glyceraldehyde 3-phosphate (R01068, EC 4.1.2.13). Catalysed by fructose-bisphosphate aldolase, class II: fbaA (FA592_01020).
(6) D-Fructose 1,6-bisphosphate => D-Fructose 6-phosphate. D-Fructose 1,6-bisphosphate + H2O <=> D-Fructose 6-phosphate + Orthophosphate (R00762, EC 3.1.3.11). Catalysed by fructose-1,6-bisphosphatase I: FA592_11080.
(7) D-Fructose 6-phosphate + D-Glyceraldehyde 3-phosphate <=> D-Erythrose 4-phosphate + D-Xylulose 5-phosphate. Reaction R01067 (tkt), as in step 1 of reaction sequence 2.
(8) D-Erythrose 4-phosphate + Glycerone phosphate => Sedoheptulose 1,7-bisphosphate. Sedoheptulose 1,7-bisphosphate <=> Glycerone phosphate + D-Erythrose 4-phosphate (R01829, EC 4.1.2.13). Catalysed by fructose-bisphosphate aldolase, class II: fbaA.
(9) From the product of step 7: D-Erythrose 4-phosphate + D-Fructose 6-phosphate <=> Sedoheptulose 7-phosphate + D-Glyceraldehyde 3-phosphate. Reaction R08575.
(10) From the product of step 8: Sedoheptulose 1,7-bisphosphate => Sedoheptulose 7-phosphate. Reaction R01845.
(11) Sedoheptulose 7-phosphate + D-Glyceraldehyde 3-phosphate <=> D-Ribose 5-phosphate + D-Xylulose 5-phosphate. Reaction R01641 (tkt), as in step 3 of reaction sequence 2.
(12) D-Ribose 5-phosphate <=> D-Ribulose 5-phosphate. Reaction R01056 (rpiB), as in step 5 of reaction sequence 2.
(13) From the product of step 11: D-Xylulose 5-phosphate <=> D-Ribulose 5-phosphate. Reaction R01529 (rpe), as in step 4 of reaction sequence 2.
(14) D-Ribulose 5-phosphate => D-Ribulose 1,5-bisphosphate. Reaction R01523.

[Reaction sequence 7 (genes listed for only part of it)]
(1) Acetyl-CoA <=> Pyruvate. 2 Reduced ferredoxin + Acetyl-CoA + CO2 + 2 H+ <=> 2 Oxidized ferredoxin + Pyruvate + CoA (R01196, EC 1.2.7.1, 1.2.7.11). Catalysed by 2-oxoglutarate/2-oxoacid ferredoxin oxidoreductase subunit alpha: FA592_13365; pyruvate-ferredoxin/flavodoxin oxidoreductase: nifJ (FA592_04490). Alternatively: Pyruvate + CoA + Oxidized flavodoxin <=> Acetyl-CoA + CO2 + Reduced flavodoxin (R10866, EC 1.2.8.1). Catalysed by pyruvate-ferredoxin/flavodoxin oxidoreductase: nifJ.
(2) Pyruvate => Phosphoenolpyruvate. ATP + Pyruvate + H2O <=> AMP + Phosphoenolpyruvate + Orthophosphate (R00199, EC 2.7.9.2). Catalysed by pyruvate, water dikinase: ppsA (FA592_00390).
(3) Phosphoenolpyruvate => Oxaloacetate. Reaction R00345.
* Alternative to steps 2-3: Pyruvate => Oxaloacetate. ATP + Pyruvate + HCO3- <=> ADP + Orthophosphate + Oxaloacetate (R00344, EC 6.4.1.1). Catalysed by pyruvate carboxylase subunit A: FA592_04235; pyruvate carboxylase subunit B: FA592_10660.
(4) Oxaloacetate <=> (S)-Malate. (S)-Malate + NAD+ <=> Oxaloacetate + NADH + H+ (R00342, EC 1.1.1.37). Catalysed by malate dehydrogenase: mdh (FA592_13345).
(5) (S)-Malate <=> Fumarate. (S)-Malate <=> Fumarate + H2O (R01082, EC 4.2.1.2). Catalysed by fumarate hydratase subunit alpha: FA592_00745; fumarate hydratase subunit beta: FA592_00740; fumarate hydratase, class II: fumC (FA592_13460).
(6) Fumarate <=> Succinate. Reaction R02164 or R00402.
(7) Succinate <=> Succinyl-CoA. ATP + Succinate + CoA <=> ADP + Orthophosphate + Succinyl-CoA (R00405, EC 6.2.1.5). Catalysed by succinyl-CoA synthetase alpha subunit: sucD (FA592_13355); succinyl-CoA synthetase beta subunit: sucC (FA592_13350).
(8) Succinyl-CoA <=> 2-Oxoglutarate. 2 Reduced ferredoxin + Succinyl-CoA + CO2 + 2 H+ <=> 2 Oxidized ferredoxin + 2-Oxoglutarate + CoA (R01197, EC 1.2.7.11, 1.2.7.3). Catalysed by 2-oxoglutarate/2-oxoacid ferredoxin oxidoreductase subunit alpha: FA592_13365.
(9) 2-Oxoglutarate <=> Isocitrate. Reaction R00267.
(10) Isocitrate => cis-Aconitate. Reaction R01900 (acnB), as in step 2 of reaction sequence 4.
(11) cis-Aconitate => Citrate. Reaction R01325 (acnB), as in step 2 of reaction sequence 4.
(12) Citrate => (3S)-Citryl-CoA. Reaction R01322.
(13) (3S)-Citryl-CoA => Oxaloacetate + Acetyl-CoA. Reaction R00354.

[Reaction sequence 8 (genes listed for only part of it)]
(1) Oxaloacetate + Propanoyl-CoA <=> 2-Methylcitrate. 2-Methylcitrate + CoA <=> Propanoyl-CoA + Oxaloacetate + H2O (R00931, EC 2.3.3.5). Catalysed by 2-methylcitrate synthase: prpC.
(2) 2-Methylcitrate => 2-Methyl-trans-aconitate. Reaction R11263.
(3) 2-Methyl-trans-aconitate => (Z)-But-2-ene-1,2,3-tricarboxylate. Reaction R11264.
* Alternative to steps 2-3: 2-Methylcitrate => (Z)-But-2-ene-1,2,3-tricarboxylate. 2-Methylcitrate <=> (Z)-But-2-ene-1,2,3-tricarboxylate + H2O (R04424, EC 4.2.1.79). Catalysed by 2-methylcitrate dehydratase: prpD (FA592_02195).
(4) (Z)-But-2-ene-1,2,3-tricarboxylate <=> (2S,3R)-3-Hydroxybutane-1,2,3-tricarboxylate. (2S,3R)-3-Hydroxybutane-1,2,3-tricarboxylate <=> (Z)-But-2-ene-1,2,3-tricarboxylate + H2O (R04425, EC 4.2.1.99). Catalysed by aconitate hydratase 2 / 2-methylisocitrate dehydratase: acnB.
(5) (2S,3R)-3-Hydroxybutane-1,2,3-tricarboxylate <=> Succinate. (2S,3R)-3-Hydroxybutane-1,2,3-tricarboxylate <=> Pyruvate + Succinate (R00409, EC 4.1.3.30). Catalysed by methylisocitrate lyase: prpB (FA592_02185).
(6) Succinate <=> Fumarate. Reaction R02164.
(7) Fumarate <=> (S)-Malate. Reaction R01082 (FA592_00745, FA592_00740, fumC), as in step 5 of reaction sequence 7.
(8) (S)-Malate => Oxaloacetate. Reaction R00342 (mdh), as in step 4 of reaction sequence 7. Alternatively: (S)-Malate + Quinone <=> Oxaloacetate + Hydroquinone (R00361, EC 1.1.5.4). Catalysed by malate dehydrogenase (quinone): FA592_10065.

[Reaction sequence 9 (genes listed for only part of it)]
(1) 3-Phospho-D-glycerate => 3-Phosphonooxypyruvate. 3-Phospho-D-glycerate + NAD+ <=> 3-Phosphonooxypyruvate + NADH + H+ (R01513, EC 1.1.1.95). Catalysed by D-3-phosphoglycerate dehydrogenase / 2-oxoglutarate reductase: FA592_10710.
(2) 3-Phosphonooxypyruvate => O-Phospho-L-serine. Reaction R04173.
(3) O-Phospho-L-serine => L-Serine. O-Phospho-L-serine + H2O <=> L-Serine + Orthophosphate (R00582, EC 3.1.3.3). Catalysed by phosphoserine phosphatase: serB (FA592_08285).

[Further reactions]
* Acetyl-CoA => Malonyl-CoA. ATP + Acetyl-CoA + HCO3- <=> ADP + Orthophosphate + Malonyl-CoA (R00742, EC 6.4.1.2). Catalysed by acetyl-CoA carboxylase, biotin carboxylase subunit: FA592_06710; acetyl-CoA carboxylase carboxyl transferase subunit alpha: accA (FA592_04010); acetyl-CoA carboxylase carboxyl transferase subunit beta: FA592_10255; acetyl-CoA carboxylase biotin carboxyl carrier protein: accB (FA592_06715).
* alpha-D-Glucose 6-phosphate <=> D-Fructose 6-phosphate (R13199, EC 5.3.1.9). Catalysed by glucose-6-phosphate isomerase: FA592_13230.
* Glycine => L-Serine. 5,10-Methylenetetrahydrofolate + Glycine + H2O <=> Tetrahydrofolate + L-Serine (R00945, EC 2.1.2.1). Catalysed by glycine hydroxymethyltransferase: FA592_10510, FA592_11710.
* Acetate => Acetyl-CoA. ATP + Acetate + CoA <=> AMP + Diphosphate + Acetyl-CoA (R00235, EC 6.2.1.1). Catalysed by acetyl-CoA synthetase: acs (FA592_02285).
* CO2 <=> CO. CO + H2O + 2 Oxidized ferredoxin <=> CO2 + 2 Reduced ferredoxin + 2 H+ (R07157, EC 1.2.7.4). Catalysed by anaerobic carbon-monoxide dehydrogenase iron sulfur subunit: FA592_03285; anaerobic carbon-monoxide dehydrogenase catalytic subunit: cooS (FA592_03290).
* 10-Formyltetrahydrofolate => 5,10-Methenyltetrahydrofolate. 5,10-Methenyltetrahydrofolate + H2O <=> 10-Formyltetrahydrofolate + H+ (R01655, EC 3.5.4.9). Catalysed by methylenetetrahydrofolate dehydrogenase (NADP+) / methenyltetrahydrofolate cyclohydrolase: folD (FA592_11875).
* 5,10-Methenyltetrahydrofolate => 5,10-Methylenetetrahydrofolate. 5,10-Methylenetetrahydrofolate + NADP+ <=> 5,10-Methenyltetrahydrofolate + NADPH (R01220, EC 1.5.1.5). Catalysed by methylenetetrahydrofolate dehydrogenase (NADP+) / methenyltetrahydrofolate cyclohydrolase: folD.
* Oxaloacetate => Phosphoenolpyruvate. ATP + Oxaloacetate <=> ADP + Phosphoenolpyruvate + CO2 (R00341, EC 4.1.1.49). Catalysed by phosphoenolpyruvate carboxykinase (ATP): pckA (FA592_10665).
* (S)-Malate <=> Pyruvate + CO2. (S)-Malate + NADP+ <=> Pyruvate + CO2 + NADPH + H+ (R00216, EC 1.1.1.40). Catalysed by malate dehydrogenase (oxaloacetate-decarboxylating)(NADP+): FA592_06695.
* D-Ribose 5-phosphate <=> 5-Phospho-alpha-D-ribose 1-diphosphate. ATP + D-Ribose 5-phosphate <=> AMP + 5-Phospho-alpha-D-ribose 1-diphosphate (R01049, EC 2.7.6.1). Catalysed by ribose-phosphate pyrophosphokinase: FA592_08880.
* alpha-D-Glucose 6-phosphate <=> beta-D-Fructose 6-phosphate (R02740, EC 5.3.1.9). Catalysed by glucose-6-phosphate isomerase: FA592_13230.
* L-Serine => Ammonia + Pyruvate. L-Serine <=> Pyruvate + Ammonia (R00220, EC 4.3.1.17, 4.3.1.19). Catalysed by L-serine dehydratase: FA592_12025; threonine dehydratase: FA592_00440.
* Formate => CO2. Formate + NAD+ <=> H+ + CO2 + NADH (R00519, EC 1.17.1.9). Catalysed by formate dehydrogenase major subunit: FA592_05560, FA592_05715, FA592_07410; formate dehydrogenase iron-sulfur subunit: FA592_05555, FA592_05710; formate dehydrogenase subunit gamma: FA592_05550.

This pathway is Carbon metabolism - Sulfurospirillum diekertiae ACSTCE.
KEGG pathway sult01200
Class: Pathway map

[Modules complete in this genome]
* Cysteine biosynthesis, serine => cysteine (M00021)
* Citrate cycle, first carbon oxidation, oxaloacetate => 2-oxoglutarate (M00010)
* Glycolysis, core module involving three-carbon compounds (M00002)
* PRPP biosynthesis, ribose-5P => PRPP (M00005)
* Pentose phosphate pathway, non-oxidative phase, fructose-6P => ribose-5P (M00007)
* Phosphate acetyltransferase-acetate kinase pathway, acetyl-CoA => acetate (M00579)
* Pyruvate oxidation, pyruvate => acetyl-CoA (M00307)
